One subsystem of Path2Models BMID000000141881, a genome-scale metabolic model of Brucella abortus biovar 1 (strain 9-941): 24 reactions and 23 genes.
The model assigns no subsystems; reactions are grouped by the KEGG pathway of their KEGG reaction, so a group may be only a fragment of its pathway. Arrows are two-way because the pipeline did not curate directions.

1. R03898, EC 4.2.1.35
   H2O + citraconate(2-) <-> D-erythro-3-methylmalate(2-)  (intracellular)
   Genes: BruAb1_1882 or BruAb2_0349

2. (2R,3S)-3-methylmalate:NAD+ oxidoreductase, EC 1.1.1.85, 1.1.1.n5
   NADH(2-) + CO(2) + 2-oxobutanoate <-> D-erythro-3-methylmalate(2-) + NAD(+)  (intracellular)
   Genes: BruAb2_0342

3. 3-Isopropylmalate:NAD+ oxidoreductase, EC 1.1.1.85
   H(+) + NADH(2-) + (2S)-2-isopropyl-3-oxosuccinate(2-) <-> NAD(+) + (2R,3S)-3-isopropylmalate(2-)  (intracellular)
   Genes: BruAb2_0342 or MetaCyc_GJC2_2552_MONOMER

4. 3-Isopropylmalate hydro-lyase, EC 4.2.1.33
   (2R,3S)-3-isopropylmalate(2-) <-> 2-isopropylmaleate(2-) + H2O  (intracellular)
   Genes: BruAb1_1882 or BruAb2_0349 or MetaCyc_GJC2_2559_MONOMER or MetaCyc_GJC2_1929_MONOMER

5. 2-Isopropylmalate hydro-lyase, EC 4.2.1.33
   (2S)-2-isopropylmalate(2-) <-> 2-isopropylmaleate(2-) + H2O  (intracellular)
   Genes: BruAb1_1882 or BruAb2_0349 or MetaCyc_GJC2_2559_MONOMER or MetaCyc_GJC2_1929_MONOMER

6. L-leucine:NAD+ oxidoreductase (deaminating), EC 1.4.1.9
   H(+) + NADH(2-) + NH4(+) + 4-methyl-2-oxopentanoate <-> L-leucine zwitterion + H2O + NAD(+)  (intracellular)
   Genes: BruAb2_0559

7. L-Leucine:2-oxoglutarate aminotransferase, EC 2.6.1.42, 2.6.1.6, 2.6.1.67
   4-methyl-2-oxopentanoate + L-glutamate <-> L-leucine zwitterion + 2-oxoglutarate  (intracellular)
   Genes: BruAb2_0559

8. L-Valine:2-oxoglutarate aminotransferase, EC 2.6.1.42, 2.6.1.6
   3-methyl-2-oxobutanoate + L-glutamate <-> L-valine zwitterion + 2-oxoglutarate  (intracellular)
   Genes: BruAb2_0559

9. L-Isoleucine:2-oxoglutarate aminotransferase, EC 2.6.1.42, 2.6.1.67
   2-oxoglutarate + L-isoleucine zwitterion <-> (S)-3-methyl-2-oxovalerate + L-glutamate  (intracellular)
   Genes: BruAb2_0559

10. (R)-2,3-Dihydroxy-3-methylpentanoate hydro-lyase, EC 4.2.1.9
   H2O + (S)-3-methyl-2-oxovalerate <-> (2R,3R)-2,3-dihydroxy-3-methylpentanoate  (intracellular)
   Genes: BruAb1_0096 or BruAb2_0293 or MetaCyc_GJC2_2502_MONOMER or MetaCyc_GJC2_97_MONOMER

11. (R)-2,3-Dihydroxy-3-methylpentanoate:NADP+ oxidoreductase (isomerizing), EC 1.1.1.86
   H(+) + (R)-3-hydroxy-3-methyl-2-oxopentanoate + NADPH <-> (2R,3R)-2,3-dihydroxy-3-methylpentanoate + NADP(+)  (intracellular)
   Genes: BruAb1_1376

12. (R)-2,3-Dihydroxy-3-methylbutanoate:NADP+ oxidoreductase (isomerizing), EC 1.1.1.86
   H(+) + 3-hydroxy-3-methyl-2-oxobutanoate + NADPH <-> NADP(+) + 2,3-dihydroxy-3-methylbutanoate  (intracellular)
   Genes: BruAb1_1376

13. 2,3-Dihydroxy-3-methylbutanoate hydro-lyase, EC 4.2.1.9
   2,3-dihydroxy-3-methylbutanoate <-> H2O + 3-methyl-2-oxobutanoate  (intracellular)
   Genes: BruAb1_0096 or BruAb2_0293 or MetaCyc_GJC2_2502_MONOMER or MetaCyc_GJC2_97_MONOMER

14. acetyl-CoA:3-methyl-2-oxobutanoate C-acetyltransferase (thioester-hydrolysing, carboxymethyl-forming), EC 2.3.3.13, 4.1.3.12
   H2O + acetyl-CoA(4-) + 3-methyl-2-oxobutanoate <-> H(+) + CoA + (2S)-2-isopropylmalate(2-)  (intracellular)
   Genes: BruAb1_0698 or BruAb1_1555 or MetaCyc_GJC2_1586_MONOMER

15. L-Valine:pyruvate aminotransferase, EC 2.6.1.66
   3-methyl-2-oxobutanoate + L-alanine zwitterion <-> L-valine zwitterion + pyruvate  (intracellular)
   Genes: BruAb2_0559

16. pyruvate:2-oxobutanoate acetaldehydetransferase (decarboxylating), EC 2.2.1.6, 4.1.3.18
   H(+) + 2-oxobutanoate + pyruvate <-> (S)-2-hydroxy-2-ethyl-3-oxobutanoate + CO(2)  (intracellular)
   Genes: BruAb1_1384 or BruAb1_1385 or BruAb2_0288 or MetaCyc_GJC2_1415_MONOMER or MetaCyc_GJC2_2497_MONOMER or MetaCyc_GJC2_1414_MONOMER

17. (S)-2-Aceto-2-hydroxybutanoate:NADP+ oxidoreductase (isomerizing), EC 1.1.1.86, 5.4.99.3
   (S)-2-hydroxy-2-ethyl-3-oxobutanoate <-> (R)-3-hydroxy-3-methyl-2-oxopentanoate  (intracellular)
   Genes: BruAb1_1376

18. pyruvate:pyruvate acetaldehydetransferase (decarboxylating), EC 2.2.1.6, 4.1.3.18
   H(+) + 2 pyruvate <-> CO(2) + 2-acetyllactate  (intracellular)
   Genes: BruAb1_1384 or BruAb1_1385 or BruAb2_0288 or MetaCyc_GJC2_1415_MONOMER or MetaCyc_GJC2_2497_MONOMER or MetaCyc_GJC2_1414_MONOMER

19. 2-Acetolactate methylmutase, EC 1.1.1.86, 5.4.99.3
   3-hydroxy-3-methyl-2-oxobutanoate <-> 2-acetyllactate  (intracellular)
   Genes: BruAb1_1376

20. R01652, EC 1.1.1.85
   H(+) + (2S)-2-isopropyl-3-oxosuccinate(2-) <-> CO(2) + 4-methyl-2-oxopentanoate  (intracellular)
   Genes: BruAb2_0342

21. L-Valine:NAD+ oxidoreductase(deaminating), EC 1.4.1.23, 1.4.1.9
   H(+) + NADH(2-) + NH4(+) + 3-methyl-2-oxobutanoate <-> L-valine zwitterion + H2O + NAD(+)  (intracellular)
   Genes: BruAb2_0559

22. L-Isoleucine:NAD+ oxidoreductase(deaminating), EC 1.4.1.9
   H2O + L-isoleucine zwitterion + NAD(+) <-> H(+) + NADH(2-) + NH4(+) + (S)-3-methyl-2-oxovalerate  (intracellular)
   Genes: BruAb2_0559

23. L-threonine ammonia-lyase (2-oxobutanoate-forming), EC 4.3.1.19
   NH4(+) + 2-oxobutanoate <-> L-threonine zwitterion  (intracellular)
   Genes: BruAb1_1056 or MetaCyc_GJC2_1076_MONOMER

24. (R)-2-Methylmalate hydro-lyase, EC 4.2.1.35
   H2O + citraconate(2-) <-> D-citramalate(2-)  (intracellular)
   Genes: BruAb1_1882 or BruAb2_0349

Subsystem: Valine, leucine and isoleucine biosynthesis